Nitrogen Metabolism in Streptomyces coelicolor A3(2)
Subsystem of Sco (Streptomyces_coelicolor-GEM), a genome-scale metabolic model of Streptomyces coelicolor A3(2). It holds 19 reactions and 40 genes.

1. allantoinase, EC 3.5.2.5
   H2O + Allantoin → H+ + Allantoate  (cytoplasm)
   Genes: SCO6247

2. allantoicase, EC 3.5.3.4
   H2O + Allantoate → (-)-Ureidoglycolate + Urea  (cytoplasm)
   Genes: SCO6248

3. Ureidoglycolate hydrolase, EC 3.5.3.19
   2 H+ + H2O + (-)-Ureidoglycolate → CO2 + 2 Ammonium + Glyoxylate  (cytoplasm)

4. urea carboxylase, EC 6.3.4.6
   H2O + CO2 + ATP + Urea → 2 H+ + ADP + Phosphate + urea-1-carboxylate  (cytoplasm)
   Genes: SCO0443

5. allophanate hydrolase, EC 3.5.1.54
   3 H+ + H2O + urea-1-carboxylate → 2 CO2 + 2 Ammonium  (cytoplasm)
   Genes: SCO0443

6. nitric oxide dioxygenase, EC 1.14.12.17
   2 O2 + NADH + 2 Nitric oxide → H+ + NAD+ + 2 Nitrate  (cytoplasm)
   Genes: SCO7428 or SCO7094

7. Nitrate reductase (menaquinol-9), EC 1.7.99.4
   2 H+ [cytoplasm] + Menaquinol 9 [cytoplasm] + Nitrate [cytoplasm] → H2O [cytoplasm] + Menaquinone 9 [cytoplasm] + 2 H+ [extracellular] + Nitrite [cytoplasm]
   Genes: (SCO0216 and SCO0217 and SCO0218 and SCO0219) or (SCO4947 and SCO4948 and SCO4949 and SCO4950) or (SCO6532 and SCO6533 and SCO6534 and SCO6535) or SCO2473

8. ferredoxin--nitrite reductase, EC 1.7.7.1
   8 H+ + Nitrite + 6 Reduced-ferredoxins → 2 H2O + Ammonium + 6 Oxidized-ferredoxins  (cytoplasm)
   Genes: SCO6102

9. nitric oxide dioxygenase, EC 1.14.12.17
   NADPH + 2 O2 + 2 Nitric oxide → H+ + NADP+ + 2 Nitrate  (cytoplasm)
   Genes: SCO7428 or SCO7094

10. gamma-glutamylputrescine oxidase
   H2O + O2 + gamma-glutamyl-L-putrescine → Ammonium + Hydrogen peroxide + 4-(gamma-L-glutamylamino)butanal  (cytoplasm)
   Genes: SCO5671

11. gamma-glutamyl-gamma-aminobutyraldehyde dehydrogenase
   H2O + NAD+ + 4-(gamma-L-glutamylamino)butanal → 2 H+ + NADH + 4-(gamma-L-glutamylamino)butanoate  (cytoplasm)
   Genes: SCO1612 or SCO1706 or SCO4913 or SCO5666 or SCO6793 or SCO7139

12. trimethylamine monooxygenase, EC 1.14.13.148
   NADPH + O2 + trimethylamine → NADP+ + H2O + trimethylamine N-oxide  (cytoplasm)
   Genes: SCO0122 or SCO7468

13. polyamine aminotransferase;putrescine aminotransferase
   Pyruvate + Putrescine ⇌ L-Alanine + 4-Aminobutanal  (cytoplasm)
   Genes: SCO5655

14. putrescine acetyltransferase, EC 2.3.1.57
   Acetyl-CoA + Putrescine → CoA + H+ + N-acetylputrescine  (cytoplasm)
   Genes: SCO4279

15. creatininase, EC 3.5.2.10
   H2O + creatinine ⇌ creatine  (cytoplasm)
   Genes: SCO6654 or SCO7569

16. creatinine deaminase, EC 3.5.4.21
   H+ + H2O + creatinine → Ammonium + N-methylhydantoin  (cytoplasm)
   Genes: SCO4634

17. N-methylhydantoin amidohydrolase, EC 3.5.2.14
   2 H2O + ATP + N-methylhydantoin → 2 H+ + ADP + Phosphate + N-carbamoylsarcosine  (cytoplasm)
   Genes: SCO0627

18. 4-acetamidobutanal dehydrogenase, EC 1.2.1.3
   H2O + NAD+ + 4-acetamidobutanal → 2 H+ + NADH + 4-acetamidobutanoate  (cytoplasm)
   Genes: SCO1612 or SCO1706 or SCO3420 or SCO4780 or SCO4913 or SCO5666 or SCO5679 or SCO6441 or SCO6793 or SCO7139

19. amidase;acrylamide amidase, EC 3.5.1.4
   H2O + acrylamide → Ammonium + acrylate  (cytoplasm)
   Genes: SCO6344 or SCO7601